A KEGG organism pathway
Organism: Pseudomonas aeruginosa PAO1-VE13 (Prokaryotes > Bacteria > other Gammaproteobacteria > Pseudomonas)
Derived from the reference map by orthology, which does not show that the pathway is active here.

[Interactions and regulation (reference wiring, genes placed by orthology)]
* iscS activates rhdA/N297_1332 [TST].
* iscS activates tusA/N297_1039 [tusA].
* tusA/N297_1039 [tusA] activates N297_2685 [tusD].
* N297_2685 [tusD] activates tusC and tusE.
* tusE activates trmU by binding.
* moaD/N297_1395 [moaD] binds N297_4818 [moeB]/N297_2168 [moeZR].
* moaD/N297_1395 [moaD] activates N297_4045 [MOCS2B].
* iscS activates N297_4818 [moeB]/N297_2168 [moeZR].
* dsrH activates tusC.

[Genes]
* iscS (N297_2126): cysteine desulfurase IscS [K04487; EC 2.8.1.7]
* iscS (N297_3939): cysteine desulfurase IscS [K04487; EC 2.8.1.7]
* N297_1332: rhodanese-like domain protein [K01011; EC 2.8.1.1, 2.8.1.2]
* rhdA (N297_5128): thiosulfate sulfurtransferase [K01011; EC 2.8.1.1, 2.8.1.2]
* N297_1039: sulfurtransferase TusA family protein [K04085; EC 2.8.1.-]
* tusA (N297_1608): sulfurtransferase tusA [K04085; EC 2.8.1.-]
* dsrH (N297_2687): sulfur relay protein TusB/DsrH [K07237]
* tusC (N297_2686): sulfur relay protein TusC/DsrF [K07236]
* N297_2685: putative sulfurtransferase dsrE [K07235; EC 2.8.1.-]
* [EC:2.8.1.-]
* tusE (N297_2688): sulfur relay, TusE/DsrC/DsvC family protein [K11179; EC 2.8.1.-]
* trmU (N297_2706): tRNA (5-methylaminomethyl-2-thiouridylate)-methyltransferase [K00566; EC 2.8.1.13]
* N297_4045: moaE family protein [K03635; EC 2.8.1.12]
* moaA (N297_1547): molybdenum cofactor biosynthesis protein [K03639; EC 4.1.99.22]
* moaA (N297_3996): molybdenum cofactor biosynthesis protein [K03639; EC 4.1.99.22]
* N297_1395: thiS family protein [K03636]
* moaD (N297_4046): molybdopterin converting factor, subunit 1 [K03636]
* N297_4818: thiF family protein [K21029; EC 2.7.7.80]
* N297_2168: thiS family protein [K21147; EC 2.7.7.80, 2.7.7.-, 2.8.1.11, 2.8.1.-]
* moaC (N297_4047): molybdenum cofactor biosynthesis protein [K03637; EC 4.6.1.17]

The pathway described above: Sulfur relay system - Pseudomonas aeruginosa PAO1-VE13
KEGG pathway paev04122
Class: Genetic Information Processing > Folding, sorting and degradation

Ubiquitin and ubiquitin-like proteins (Ubls) are signalling messengers that control many cellular functions, such as cell proliferation, apoptosis, and DNA repair. It is suggested that Ub-protein modification evolved from prokaryotic sulfurtransfer systems. Molybdenum cofactor (Moco) and thiamin are sulfur-containing cofactors whose biosynthesis includes a key sulfur transfer step that uses unique sulfur carrier proteins, MoaD and ThiS. Ubiquitin, MoaD, and ThiS are all structurally related proteins whose C-termini are activated through adenylation by homologous E1-like enzymes. s2T biosynthesis may share similar chemistry with Moco and thiamin synthesis. In Saccharomyces cerevisiae, Urm1 and Uba4 function as part of a ubl protein conjugation system, though they have sequence homology to bacterial sulfur-transfer enzymes and the ability to function in sulfur transfer.
